Glycolysis / Gluconeogenesis in Nitrosomonas europaea ATCC 19718
Subsystem of Nitrosomonas europaea ATCC 19718 (ModelSEED/ProjectNotebooks), a genome-scale metabolic model of Nitrosomonas europaea ATCC 19718. It holds 15 reactions and 15 genes.
The model file names no subsystems; reactions are grouped by the subsystem or pathway that their identifiers have in BiGG, VMH, KEGG or MetaCyc, so a group may be only a fragment of its pathway.

- Glucose-1-phosphate ⇌ D-glucose-6-phosphate in the cytosol. alpha-D-Glucose 1-phosphate 1,6-phosphomutase (EC 5.4.2.2, 5.4.2.5), encoded by GAP.
- D-glucose-6-phosphate ⇌ beta-D-Glucose 6-phosphate in the cytosol. alpha-D-Glucose 6-phosphate ketol-isomerase (EC 5.1.3.15, 5.3.1.9), encoded by peg_2164.
- beta-D-Glucose 6-phosphate ⇌ D-fructose-6-phosphate in the cytosol. beta-D-Glucose 6-phosphate ketol-isomerase (EC 5.3.1.9), encoded by peg_2164.
- ATP + beta-D-Glucose ⇌ ADP + beta-D-Glucose 6-phosphate in the cytosol. ATP:D-glucose 6-phosphotransferase (EC 2.7.1.1, 2.7.1.2), encoded by peg_1625.
- Pyruvate + ATP ⇌ ADP + Phosphoenolpyruvate in the cytosol. ATP:pyruvate O2-phosphotransferase (EC 2.7.1.40), encoded by peg_311.
- 2-Phospho-D-glycerate ⇌ Phosphoenolpyruvate + H2O in the cytosol. 2-Phospho-D-glycerate hydro-lyase (EC 4.2.1.11), encoded by peg_1012.
- Acetate + CoA + H+ + ATP ⇌ PPi + AMP + Acetyl-CoA in the cytosol. Acetate:CoA ligase (AMP-forming) (EC 6.2.1.1), encoded by peg_2237.
- Dihydrolipoamide + Acetyl-CoA ⇌ S-Acetyldihydrolipoamide + CoA in the cytosol. acetyl-CoA:enzyme N6-(dihydrolipoyl)lysine S-acetyltransferase (EC 2.3.1.12), encoded by peg_346.
- Lipoamide + 2-Hydroxyethyl-ThPP ⇌ TPP + S-Acetyldihydrolipoamide in the cytosol. 2-(alpha-Hydroxyethyl)thiamine diphosphate:lipoamide (EC 1.2.4.1), encoded by peg_347.
- TPP + Pyruvate + H+ → CO2 + 2-Hydroxyethyl-ThPP in the cytosol. pyruvate:thiamin diphosphate acetaldehydetransferase (EC 1.2.4.1, 2.2.1.6, 4.1.1.1), encoded by peg_1273 or peg_1272 or peg_347.
- 2-Phospho-D-glycerate ⇌ 3-Phosphoglycerate in the cytosol. 2-Phospho-D-glycerate 2,3-phosphomutase (EC 5.4.2.1, 5.4.2.11, 5.4.2.12), encoded by peg_1709 or peg_171.
- 3-Phosphoglycerate + H+ + ATP ⇌ ADP + 1,3-Bisphospho-D-glycerate in the cytosol. ATP:3-phospho-D-glycerate 1-phosphotransferase (EC 2.7.2.3), encoded by peg_312.
- NADPH + 1,3-Bisphospho-D-glycerate → Glyceraldehyde3-phosphate + NADP + Phosphate in the cytosol. D-Glyceraldehyde-3-phosphate:NADP+ oxidoreductase(phosphorylating) (EC 1.2.1.13, 1.2.1.59), encoded by peg_313.
- Glyceraldehyde3-phosphate + Phosphate + NAD ⇌ NADH + 1,3-Bisphospho-D-glycerate in the cytosol. D-Glyceraldehyde-3-phosphate:NAD+ oxidoreductase(phosphorylating) (EC 1.2.1.12, 1.2.1.59), encoded by peg_313.
- Glyceraldehyde3-phosphate ⇌ Glycerone-phosphate in the cytosol. D-Glyceraldehyde-3-phosphate ketol-isomerase (EC 5.3.1.1), encoded by peg_1708.

Genes: GAP, peg_313, peg_346, peg_1708, peg_311, peg_2237, peg_347, peg_2164, peg_1012, peg_1273, peg_1272, peg_312, peg_1709, peg_171, peg_1625